Biosynthesis of amino acids - Colossoma macropomum (tambaqui)
KEGG pathway cmao01230
Organism: Colossoma macropomum (tambaqui) (Eukaryotes > Animals > Fishes > Characiformes)
The steps and any description are KEGG's general ones. This genome's genes are matched to them by orthology.
Class: Pathway map

## Glycolysis, core module involving three-carbon compounds (module M00002, complete in this genome)
1. Glycerone phosphate <=> D-Glyceraldehyde 3-phosphate. D-Glyceraldehyde 3-phosphate <=> Glycerone phosphate (R01015, EC 5.3.1.1). Catalysed by triosephosphate isomerase (TIM): tpi1a (118805940), tpi1b (118824871).
2. D-Glyceraldehyde 3-phosphate <=> 3-Phospho-D-glyceroyl phosphate. D-Glyceraldehyde 3-phosphate + Orthophosphate + NAD+ <=> 3-Phospho-D-glyceroyl phosphate + NADH + H+ (R01061, EC 1.2.1.12). Catalysed by glyceraldehyde 3-phosphate dehydrogenase (phosphorylating): 118805994, gapdh (118817704).
3. 3-Phospho-D-glyceroyl phosphate <=> 3-Phospho-D-glycerate. ATP + 3-Phospho-D-glycerate <=> ADP + 3-Phospho-D-glyceroyl phosphate (R01512, EC 2.7.2.3). Catalysed by phosphoglycerate kinase: pgk1 (118819896).
4. 3-Phospho-D-glycerate <=> 2-Phospho-D-glycerate. 2-Phospho-D-glycerate <=> 3-Phospho-D-glycerate (R01518, EC 5.4.2.11). Catalysed by 2,3-bisphosphoglycerate-dependent phosphoglycerate mutase: pgam1b (118798077), pgam1a (118810407), pgam2 (118820383).
5. 2-Phospho-D-glycerate <=> Phosphoenolpyruvate. 2-Phospho-D-glycerate <=> Phosphoenolpyruvate + H2O (R00658, EC 4.2.1.11). Catalysed by enolase 1/2/3: eno2 (118805942), eno1b (118808303), 118814820, eno1a (118821969), eno3 (118822233); enolase 4: eno4 (118823175).
6. Phosphoenolpyruvate => Pyruvate. ATP + Pyruvate <=> ADP + Phosphoenolpyruvate (R00200, EC 2.7.1.40). Catalysed by pyruvate kinase: pkmb (118811751), 118817805, pklr (118820771).

## Urea cycle (module M00029, complete in this genome)
1. Ammonia => Carbamoyl phosphate. 2 ATP + Ammonia + CO2 + H2O <=> 2 ADP + Orthophosphate + Carbamoyl phosphate (R00149, EC 6.3.4.16). Catalysed by carbamoyl-phosphate synthase (ammonia): cps1 (118812551).
2. Carbamoyl phosphate + L-Ornithine => L-Citrulline. Carbamoyl phosphate + L-Ornithine <=> Orthophosphate + L-Citrulline (R01398, EC 2.1.3.3). Catalysed by ornithine carbamoyltransferase: otc (118807423).
3. L-Citrulline + L-Aspartate => N-(L-Arginino)succinate. ATP + L-Citrulline + L-Aspartate <=> AMP + Diphosphate + N-(L-Arginino)succinate (R01954, EC 6.3.4.5). Catalysed by argininosuccinate synthase: ass1 (118814865).
4. N-(L-Arginino)succinate => L-Arginine + Fumarate. N-(L-Arginino)succinate <=> Fumarate + L-Arginine (R01086, EC 4.3.2.1). Catalysed by argininosuccinate lyase: asl (118819856).
5. L-Arginine => L-Ornithine + Urea. L-Arginine + H2O <=> L-Ornithine + Urea (R00551, EC 3.5.3.1). Catalysed by arginase: arg1 (118809660), arg2 (118811006).

## Pentose phosphate pathway, non-oxidative phase, fructose-6P => ribose-5P (module M00007, complete in this genome)
1. D-Fructose 6-phosphate + D-Glyceraldehyde 3-phosphate <=> D-Erythrose 4-phosphate + D-Xylulose 5-phosphate (R01067, EC 2.2.1.1). Catalysed by transketolase: tkta (118799603), 118813387, tktb (118822019).
2. D-Erythrose 4-phosphate + D-Fructose 6-phosphate <=> Sedoheptulose 7-phosphate + D-Glyceraldehyde 3-phosphate. Sedoheptulose 7-phosphate + D-Glyceraldehyde 3-phosphate <=> D-Erythrose 4-phosphate + D-Fructose 6-phosphate (R08575, EC 2.2.1.2). Catalysed by transaldolase: taldo1 (118817970).
3. Sedoheptulose 7-phosphate + D-Glyceraldehyde 3-phosphate <=> D-Ribose 5-phosphate + D-Xylulose 5-phosphate (R01641, EC 2.2.1.1). Catalysed by transketolase: tkta, 118813387, tktb.
4. D-Xylulose 5-phosphate <=> D-Ribulose 5-phosphate. D-Ribulose 5-phosphate <=> D-Xylulose 5-phosphate (R01529, EC 5.1.3.1). Catalysed by ribulose-phosphate 3-epimerase: rpe (118805592).
5. D-Ribulose 5-phosphate <=> D-Ribose 5-phosphate. D-Ribose 5-phosphate <=> D-Ribulose 5-phosphate (R01056, EC 5.3.1.6). Catalysed by ribose 5-phosphate isomerase A: rpia (118810292).

## Citrate cycle, first carbon oxidation, oxaloacetate => 2-oxoglutarate (module M00010, complete in this genome)
1. Oxaloacetate + Acetyl-CoA => Citrate. Citrate + CoA <=> Acetyl-CoA + H2O + Oxaloacetate (R00351, EC 2.3.3.1). Catalysed by citrate synthase: cs (118822758).
2. Citrate => Isocitrate. Citrate <=> cis-Aconitate + H2O (R01325, EC 4.2.1.3). Catalysed by aconitate hydratase: aco2 (118803658), aco1 (118826642). Then: Isocitrate <=> cis-Aconitate + H2O (R01900, EC 4.2.1.3). Catalysed by aconitate hydratase: aco2, aco1. Alternatively: Citrate <=> Isocitrate (R01324, EC 4.2.1.3). Catalysed by aconitate hydratase: aco2, aco1.
3. Isocitrate => 2-Oxoglutarate. Isocitrate + NADP+ <=> Oxalosuccinate + NADPH + H+ (R01899, EC 1.1.1.42). Catalysed by isocitrate dehydrogenase: idh2 (118801352), idh1 (118808869). Then: Oxalosuccinate <=> 2-Oxoglutarate + CO2 (R00268, EC 1.1.1.42). Catalysed by isocitrate dehydrogenase: idh2, idh1. Alternatively: Isocitrate + NADP+ <=> 2-Oxoglutarate + CO2 + NADPH + H+ (R00267, EC 1.1.1.42). Catalysed by isocitrate dehydrogenase: idh2, idh1. Alternatively: Isocitrate + NAD+ <=> 2-Oxoglutarate + CO2 + NADH + H+ (R00709, EC 1.1.1.41). Catalysed by isocitrate dehydrogenase (NAD+): idh3a (118811678), idh3b (118819814), 118822398, idh3g (118822718).

## Serine biosynthesis, glycerate-3P => serine (module M00020, complete in this genome)
1. 3-Phospho-D-glycerate <=> 3-Phosphonooxypyruvate. 3-Phospho-D-glycerate + NAD+ <=> 3-Phosphonooxypyruvate + NADH + H+ (R01513, EC 1.1.1.95). Catalysed by D-3-phosphoglycerate dehydrogenase / 2-oxoglutarate reductase: phgdh (118807050).
2. 3-Phosphonooxypyruvate <=> O-Phospho-L-serine. O-Phospho-L-serine + 2-Oxoglutarate <=> 3-Phosphonooxypyruvate + L-Glutamate (R04173, EC 2.6.1.52). Catalysed by phosphoserine aminotransferase: psat1 (118826893).
3. O-Phospho-L-serine => L-Serine. O-Phospho-L-serine + H2O <=> L-Serine + Orthophosphate (R00582, EC 3.1.3.3). Catalysed by phosphoserine phosphatase: psph (118797294).

## Proline biosynthesis, glutamate => proline (module M00015, complete in this genome)
1. L-Glutamate => L-Glutamyl 5-phosphate. ATP + L-Glutamate <=> ADP + L-Glutamyl 5-phosphate (R00239, EC 2.7.2.11). Catalysed by delta-1-pyrroline-5-carboxylate synthetase: aldh18a1 (118809393).
2. L-Glutamyl 5-phosphate => L-Glutamate 5-semialdehyde. L-Glutamate 5-semialdehyde + Orthophosphate + NADP+ <=> L-Glutamyl 5-phosphate + NADPH + H+ (R03313, EC 1.2.1.41). Catalysed by delta-1-pyrroline-5-carboxylate synthetase: aldh18a1.
3. L-Glutamate 5-semialdehyde => (S)-1-Pyrroline-5-carboxylate. L-Glutamate 5-semialdehyde <=> (S)-1-Pyrroline-5-carboxylate + H2O (R03314). Non-enzymatic.
4. (S)-1-Pyrroline-5-carboxylate => L-Proline. L-Proline + NADP+ <=> (S)-1-Pyrroline-5-carboxylate + NADPH + H+ (R01251, EC 1.5.1.2). Catalysed by pyrroline-5-carboxylate reductase: pycr3 (118815867), pycr1b (118819181), pycr1a (118821495).

## Cysteine biosynthesis, homocysteine + serine => cysteine (module M00338, complete in this genome)
1. L-Serine + L-Homocysteine => L-Cystathionine. L-Serine + L-Homocysteine <=> L-Cystathionine + H2O (R01290, EC 4.2.1.22). Catalysed by cystathionine beta-synthase: cbsa (118797906), 118801748, cbsb (118808299).
2. L-Cystathionine => L-Cysteine. L-Cystathionine + H2O <=> L-Cysteine + Ammonia + 2-Oxobutanoate (R01001, EC 4.4.1.1). Catalysed by cystathionine gamma-lyase: cth (118808211).

## Further reactions
- 3-Methyl-2-oxobutanoic acid <=> L-Valine. L-Valine + 2-Oxoglutarate <=> 3-Methyl-2-oxobutanoic acid + L-Glutamate (R01214, EC 2.6.1.42). Catalysed by branched-chain amino acid aminotransferase: bcat1 (118812614), bcat2 (118821138).
- (S)-3-Methyl-2-oxopentanoic acid <=> L-Isoleucine. L-Isoleucine + 2-Oxoglutarate <=> (S)-3-Methyl-2-oxopentanoic acid + L-Glutamate (R02199, EC 2.6.1.42). Catalysed by branched-chain amino acid aminotransferase: bcat1, bcat2.
- L-Homocysteine => L-Methionine. 5-Methyltetrahydrofolate + L-Homocysteine <=> Tetrahydrofolate + L-Methionine (R00946, EC 2.1.1.13). Catalysed by 5-methyltetrahydrofolate--homocysteine methyltransferase: mtr (118809053).
- L-Glutamate => N-Acetyl-L-glutamate. Acetyl-CoA + L-Glutamate <=> CoA + N-Acetyl-L-glutamate (R00259, EC 2.3.1.1). Catalysed by N-acetylglutamate synthase: nags (118821550).
- L-Threonine => 2-Oxobutanoate. L-Threonine <=> 2-Oxobutanoate + Ammonia (R00996, EC 4.3.1.19). Catalysed by threonine dehydratase: 118810651; L-serine/L-threonine ammonia-lyase: sdsl (118824011), 118827027.
- L-Methionine => S-Adenosyl-L-methionine. Orthophosphate + Diphosphate + S-Adenosyl-L-methionine <=> ATP + L-Methionine + H2O (R00177, EC 2.5.1.6). Catalysed by S-adenosylmethionine synthetase: 118808992, mat1a (118810320), mat2b (118819822), mat2al (118824368), mat2aa (118825301), mat2ab (118827362).
- N-Acetylornithine => L-Ornithine. N-Acetylornithine + H2O <=> Acetate + L-Ornithine (R00669, EC 3.5.1.14). Catalysed by aminoacylase: 118799443.
- D-Fructose 6-phosphate <=> D-Fructose 1,6-bisphosphate. ATP + D-Fructose 6-phosphate <=> ADP + D-Fructose 1,6-bisphosphate (R00756, EC 2.7.1.11). Catalysed by 6-phosphofructokinase 1: pfkpb (118801994), pfkla (118807628), 118808272, pfkpa (118815930), pfklb (118818857), pfkma (118822272).
- D-Fructose 1,6-bisphosphate <=> D-Glyceraldehyde 3-phosphate. D-Fructose 1,6-bisphosphate <=> Glycerone phosphate + D-Glyceraldehyde 3-phosphate (R01068, EC 4.1.2.13). Catalysed by fructose-bisphosphate aldolase, class I: aldoca (118799505), aldob (118807059), aldoab (118809748), aldocb (118819782).
- Phenylpyruvate => L-Phenylalanine. L-Phenylalanine + 2-Oxoglutarate <=> Phenylpyruvate + L-Glutamate (R00694, EC 2.6.1.1). Catalysed by aspartate aminotransferase, cytoplasmic: got1 (118810394), got1l1 (118814046); aspartate aminotransferase, mitochondrial: got2a (118818188).
- 3-(4-Hydroxyphenyl)pyruvate => L-Tyrosine. L-Tyrosine + 2-Oxoglutarate <=> 3-(4-Hydroxyphenyl)pyruvate + L-Glutamate (R00734, EC 2.6.1.1). Catalysed by aspartate aminotransferase, cytoplasmic: got1, got1l1; aspartate aminotransferase, mitochondrial: got2a.
- D-Ribose 5-phosphate => 5-Phospho-alpha-D-ribose 1-diphosphate. ATP + D-Ribose 5-phosphate <=> AMP + 5-Phospho-alpha-D-ribose 1-diphosphate (R01049, EC 2.7.6.1). Catalysed by ribose-phosphate pyrophosphokinase: 118798431, prps1b (118807365), prps1a (118814431).
- L-Histidinol phosphate => L-Histidinol. L-Histidinol phosphate + H2O <=> L-Histidinol + Orthophosphate (R03013, EC 3.1.3.15). Catalysed by histidinol-phosphatase: 118823203.
- Pyruvate => Oxaloacetate. ATP + Pyruvate + HCO3- <=> ADP + Orthophosphate + Oxaloacetate (R00344, EC 6.4.1.1). Catalysed by pyruvate carboxylase: pcxa (118819850), pcxb (118826304).
- L-Aspartate <=> Oxaloacetate. L-Aspartate + 2-Oxoglutarate <=> Oxaloacetate + L-Glutamate (R00355, EC 2.6.1.1). Catalysed by aspartate aminotransferase, cytoplasmic: got1, got1l1; aspartate aminotransferase, mitochondrial: got2a.
- L-Aspartate => L-Asparagine. ATP + L-Aspartate + L-Glutamine + H2O <=> AMP + Diphosphate + L-Asparagine + L-Glutamate (R00578, EC 6.3.5.4). Catalysed by asparagine synthase (glutamine-hydrolysing): 118805181, 118805257, 118805286.
- L-Glutamate => L-Glutamine. ATP + L-Glutamate + Ammonia <=> ADP + Orthophosphate + L-Glutamine (R00253, EC 6.3.1.2). Catalysed by glutamine synthetase: glula (118796695), 118807425, 118807725, 118820078.
- L-Threonine <=> Glycine. L-Threonine <=> Glycine + Acetaldehyde (R00751, EC 4.1.2.48). Catalysed by threonine aldolase: tha1 (118809372).
- Glycine <=> L-Serine. 5,10-Methylenetetrahydrofolate + Glycine + H2O <=> Tetrahydrofolate + L-Serine (R00945, EC 2.1.2.1). Catalysed by glycine hydroxymethyltransferase: shmt1 (118805704), shmt2 (118808470).
- L-Serine => Pyruvate. L-Serine <=> Pyruvate + Ammonia (R00220, EC 4.3.1.17, 4.3.1.19). Catalysed by threonine dehydratase: 118810651; L-serine/L-threonine ammonia-lyase: sdsl, 118827027.
- 2-Oxoglutarate <=> L-Glutamate. L-Alanine + 2-Oxoglutarate <=> Pyruvate + L-Glutamate (R00258, EC 2.6.1.2). Catalysed by alanine transaminase: gpt2l (118797473), si:ch211-217a12.1 (118809128), gptl (118815871), gpt2 (118817625), 118825793.
- (S)-1-Pyrroline-5-carboxylate => L-Proline. L-Proline + NAD+ <=> (S)-1-Pyrroline-5-carboxylate + NADH + H+ (R01248, EC 1.5.1.2). Catalysed by pyrroline-5-carboxylate reductase: pycr3, pycr1b, pycr1a.
- L-Phenylalanine => L-Tyrosine. Tetrahydrobiopterin + L-Phenylalanine + Oxygen <=> Dihydrobiopterin + L-Tyrosine + H2O (R01795, EC 1.14.16.1). Catalysed by phenylalanine-4-hydroxylase: pah (118812608).
- L-Leucine <=> 4-Methyl-2-oxopentanoate. L-Leucine + 2-Oxoglutarate <=> 4-Methyl-2-oxopentanoate + L-Glutamate (R01090, EC 2.6.1.42). Catalysed by branched-chain amino acid aminotransferase: bcat1, bcat2.

## Modules complete in this genome
- Serine biosynthesis, glycerate-3P => serine (M00020)
- Urea cycle (M00029)
- Cysteine biosynthesis, homocysteine + serine => cysteine (M00338)
- Citrate cycle, first carbon oxidation, oxaloacetate => 2-oxoglutarate (M00010)
- Glycolysis, core module involving three-carbon compounds (M00002)
- PRPP biosynthesis, ribose-5P => PRPP (M00005)
- Pentose phosphate pathway, non-oxidative phase, fructose-6P => ribose-5P (M00007)
- Proline biosynthesis, glutamate => proline (M00015)
- Arginine biosynthesis, ornithine => arginine (M00844)
